Streptomycin biosynthesis in Lactobacillus crispatus
Subsystem of Lactobacillus crispatus strain C037 (Tjmoutinho/Lactobacillus), a genome-scale metabolic model of Lactobacillus crispatus. It holds 5 reactions and 7 genes.
The model file names no subsystems; reactions are grouped by the subsystem or pathway that their identifiers have in BiGG, VMH, KEGG or MetaCyc, so a group may be only a fragment of its pathway.

- Glucose-1-phosphate + TTP ⇌ PPi + dTDPglucose in the cytosol. dTTP:alpha-D-glucose-1-phosphate thymidylyltransferase (EC 2.7.7.24), encoded by 47770__SBML_DOT*SBML_DOT__peg_._1785 or 47770__SBML_DOT*SBML_DOT__peg_._1786.
- dTDPglucose → H2O + dTDP-4-oxo-6-deoxy-D-glucose in the cytosol. dTDPglucose 4,6-hydro-lyase (EC 4.2.1.46), encoded by 47770__SBML_DOT*SBML_DOT__peg_._1787.
- dTDP-4-oxo-6-deoxy-D-glucose ⇌ dTDP-4-oxo-L-rhamnose in the cytosol. dTDP-4-dehydro-6-deoxy-D-glucose 3,5-epimerase (EC 5.1.3.13), encoded by 47770__SBML_DOT*SBML_DOT__peg_._1784.
- NADP + dTDP-rhamnose ⇌ NADPH + H+ + dTDP-4-oxo-L-rhamnose in the cytosol. dTDP-6-deoxy-L-mannose:NADP+ 4-oxidoreductase (EC 1.1.1.133), encoded by 47770__SBML_DOT*SBML_DOT__peg_._1783 or 47770__SBML_DOT*SBML_DOT__peg_._1783.
- ATP + Streptomycin ⇌ ADP + Streptomycin 6-phosphate in the cytosol. ATP:streptomycin 6-phosphotransferase (EC 2.7.1.72), encoded by 47770__SBML_DOT*SBML_DOT__peg_._645 or 47770__SBML_DOT*SBML_DOT__peg_._646.